One subsystem of LactisFULLWOGlycolysis (SystemsBioinformatics/ecmtool), a genome-scale metabolic model of an organism or community that the file does not name: 3 reactions and 4 genes.
The model file names no subsystems; reactions are grouped by the subsystem or pathway that their identifiers have in BiGG, VMH, KEGG or MetaCyc, so a group may be only a fragment of its pathway.

- Acetyl-CoA + L-Serine <=> O-Acetyl-L-serine + CoA in the cytosol. Serine O-acetyltransferase (EC 2.3.1.30), encoded by LLMG_RS10205.
- O-Acetyl-L-serine + Hydrogen sulfide => Acetate + L-Cysteine + H+ in the cytosol. Cysteine synthase (EC 2.5.1.47, 2.5.1.65), encoded by LLMG_RS02585 or LLMG_RS08910.
- L-Cysteine + H2O => Hydrogen sulfide + Ammonium + Pyruvate in the cytosol. Cysteine Desulfhydrase (EC 4.4.1.28, 4.4.1.8, 4.4.1.1), encoded by LLMG_RS08915.

Subsystem: Cysteine Metabolism